A KEGG organism pathway
Organism: Listeria monocytogenes SLCC5850 (serotype 1/2a) (Prokaryotes > Bacteria > Bacilli > Listeria)
Genes are placed on KEGG's reference pathway by orthology. The organism may not use every step.

Reaction sequence 1:
1. L-Serine => O-Acetyl-L-serine. L-Serine + Acetyl-CoA <=> O-Acetyl-L-serine + CoA (R00586, EC 2.3.1.30). Catalysed by serine O-acetyltransferase: cysE (LMOSLCC5850_0233).
2. O-Acetyl-L-serine + Hydrogen sulfide => L-Cysteine. O-Acetyl-L-serine + Hydrogen sulfide <=> L-Cysteine + Acetate (R00897, EC 2.5.1.47). Catalysed by cysteine synthase: cysK (LMOSLCC5850_0217).

Further reactions:
  3'-Phosphoadenylyl sulfate => Adenylyl sulfate. 3'-Phosphoadenylyl sulfate + H2O <=> Adenylyl sulfate + Orthophosphate (R00508, EC 3.1.3.7). Catalysed by bifunctional oligoribonuclease and PAP phosphatase NrnA: LMOSLCC5850_1639.
  O-Succinyl-L-homoserine + Hydrogen sulfide => Succinate + L-Homocysteine. O-Succinyl-L-homoserine + Hydrogen sulfide <=> L-Homocysteine + Succinate (R01288, EC 2.5.1.48). Catalysed by cystathionine gamma-synthase: metC-2 (LMOSLCC5850_1743).
  L-Homoserine => O-Succinyl-L-homoserine. Succinyl-CoA + L-Homoserine <=> CoA + O-Succinyl-L-homoserine (R01777, EC 2.3.1.46). Catalysed by homoserine O-acetyltransferase/O-succinyltransferase: metX (LMOSLCC5850_0587).
  Alkanesulfonate => Sulfite. Alkanesulfonate + Reduced FMN + Oxygen <=> Aldehyde + FMN + Sulfite + H2O (R07210, EC 1.14.14.5). Catalysed by FMN reductase: LMOSLCC5850_2355.
  Methanesulfonic acid => Sulfite. Methanesulfonic acid + Reduced FMN + Oxygen <=> FMN + Sulfite + H2O + Formaldehyde (R10206, EC 1.14.14.34, 1.14.14.5). Catalysed by FMN reductase: LMOSLCC5850_2355.

Compounds on the reference map, across all species:
Acetate; Succinate; 3'-Phosphoadenylyl sulfate; Adenosine 3',5'-bisphosphate; Sulfate; L-Serine; Acetaldehyde; Sulfur; Sulfite; L-Cysteine; L-Homocysteine; Adenylyl sulfate; Taurine; L-Homoserine; Hydrogen sulfide; Thiosulfate; Methanethiol; Dimethyl sulfide; O-Acetyl-L-serine; O-Succinyl-L-homoserine; Trithionate; Tetrathionate; 2-(Methylthio)ethanesulfonate; S,S-Dimethyl-beta-propiothetin; 3-(Methylthio)propanoate; Dimethyl sulfone; Dimethyl sulfoxide; Methanesulfonic acid; Alkanesulfonate; S-Sulfanylglutathione; Polysulfide; 3-(Methylthio)propanoyl-CoA; 3-(Methylthio)acryloyl-CoA; Protein-trisulfide

This pathway is Sulfur metabolism - Listeria monocytogenes SLCC5850 (serotype 1/2a).
KEGG pathway lmoc00920
Class: Metabolism > Energy metabolism

Sulfur is an essential element for life and the metabolism of organic sulfur compounds plays an important role in the global sulfur cycle. Sulfur occurs in various oxidation states ranging from +6 in sulfate to -2 in sulfide (H2S). Sulfate reduction can occur in both an energy consuming assimilatory pathway and an energy producing dissimilatory pathway. The assimilatory pathway, which is found in a wide range of organisms, produces reduced sulfur compounds for the biosynthesis of S-containing amino acids and does not lead to direct excretion of sulfide. In the dissimilatory pathway, which is restricted to obligatory anaerobic bacterial and archaeal lineages, sulfate (or sulfur) is the terminal electron acceptor of the respiratory chain producing large quantities of inorganic sulfide. Both pathways start from the activation of sulfate by reaction with ATP to form adenylyl sulfate (APS). In the assimilatory pathway APS is converted to 3'-phosphoadenylyl sulfate (PAPS) and then reduced to sulfite, and sulfite is further reduced to sulfide by the assimilatory sulfite reductase. In the dissimilatory pathway APS is directly reduced to sulfite, and sulfite is further reduced to sulfide by the dissimilatory sulfite reductase. The capacity for oxidation of sulfur is quite widespread among bacteria and archaea, comprising phototrophs and chemolithoautotrophs. The SOX (sulfur-oxidation) system is a well-known sulfur oxidation pathway and is found in both photosynthetic and non-photosynthetic sulfur-oxidizing bacteria. Green sulfur bacteria and purple sulfur bacteria carry out anoxygenic photosynthesis with reduced sulfur compounds such as sulfide and elemental sulfur, as well as thiosulfate (in some species with the SOX system), as the electron donor for photoautotrophic growth. In some chemolithoautotrophic sulfur oxidizers (such as Thiobacillus denitrificans), it has been suggested that dissimilatory sulfur reduction enzymes operate in the reverse direction, forming a sulfur oxidation pathway from sulfite to APS and then to sulfate.

Modules complete in this genome:
  Cysteine biosynthesis, serine => cysteine (M00021)

Related pathways:
  Glycine, serine and threonine metabolism; Cysteine and methionine metabolism; Methane metabolism
